Path2Models BMID000000140770: Biotin metabolism
Organism: Bartonella grahamii (strain as4aup)
12 reactions and 10 genes.
The model assigns no subsystems; reactions are grouped by the KEGG pathway of their KEGG reaction, so a group may be only a fragment of its pathway. Arrows are two-way because the pipeline did not curate directions.

reaction | equation | compartment | EC | gene rule | PMID
Biotinyl-5'-AMP:apo-[carboxylase] ligase (AMP-forming) | H(+) + AMP + Holo-[carboxylase] <-> biotinyl-5'-AMP + Apo-[carboxylase] | intracellular | 6.3.4.10, 6.3.4.11, 6.3.4.15, 6.3.4.9 | Bgr_10460 | -
biotin:CoA ligase (AMP-forming) | H(+) + ATP + biotin <-> diphosphate(3-) + biotinyl-5'-AMP | intracellular | 6.2.1.11, 6.3.4.10, 6.3.4.11, 6.3.4.15, 6.3.4.9 | Bgr_10460 | -
3-hydroxyglutaryl-[acp]-methyl-ester:NADP+ oxidoreductase | H(+) + NADPH + 3-Ketoglutaryl-[acp] methyl ester <-> NADP(+) + 3-Hydroxyglutaryl-[acp] methyl ester | intracellular | 1.1.1.100 | Bgr_06180 | -
3-hydroxyglutaryl-[acp]-methyl-ester hydro-lyase | H2O + Enoylglutaryl-[acp] methyl ester <-> 3-Hydroxyglutaryl-[acp] methyl ester | intracellular | 4.2.1.59 | Bgr_07140 | -
glutaryl-[acp]-methyl-ester:NADP+ oxidoreductase | H(+) + NADPH + Enoylglutaryl-[acp] methyl ester <-> NADP(+) + Glutaryl-[acp] methyl ester | intracellular | 1.3.1.10 | Bgr_01270 or Bgr_04630 | -
glutaryl-[acp]-methyl-ester:malonyl-[acyl-carrier protein] C-acyltransferase (decarboxylating) | CO(2) + holo-[acyl-carrier protein] + 3-Ketopimeloyl-[acp] methyl ester <-> carboxyacetyl-[acyl-carrier protein] + Glutaryl-[acp] methyl ester | intracellular | 2.3.1.179, 2.3.1.41 | Bgr_01280 or Bgr_06200 or Bgr_11580 or Bgr_11590 | -
malonyl-[acyl-carrier protein]-methyl-ester:malonyl-[acyl-carrier protein] C-acyltransferase | CO(2) + holo-[acyl-carrier protein] + 3-Ketoglutaryl-[acp] methyl ester <-> carboxyacetyl-[acyl-carrier protein] + Malonyl-[acp] methyl ester | intracellular | 2.3.1.179, 2.3.1.41 | Bgr_01280 or Bgr_06200 or Bgr_11580 or Bgr_11590 | -
3-hydroxypimeloyl-[acp]-methyl-ester:NADP+ oxidoreductase | H(+) + NADPH + 3-Ketopimeloyl-[acp] methyl ester <-> NADP(+) + 3-Hydroxypimeloyl-[acp] methyl ester | intracellular | 1.1.1.100 | Bgr_06180 | -
3-hydroxypimeloyl-[acp]-methyl-ester hydro-lyase | H2O + Enoylpimeloyl-[acp] methyl ester <-> 3-Hydroxypimeloyl-[acp] methyl ester | intracellular | 4.2.1.59 | Bgr_07140 | -
pimelyl-[acyl-carrier protein]-methyl-ester:NADP+ oxidoreductase | H(+) + NADPH + Enoylpimeloyl-[acp] methyl ester <-> Pimelyl-[acyl-carrier protein] methyl ester + NADP(+) | intracellular | 1.3.1.10 | Bgr_01270 or Bgr_04630 | -
S-Adenosyl-L-methionine:8-amino-7-oxononanoate aminotransferase | 8-amino-7-oxononanoic acid zwitterion + S-adenosyl-L-methionine <-> 7,8-diaminononanoate cation + S-adenosyl-4-methylthio-2-oxobutanoate | intracellular | 2.6.1.62 | MetaCyc_GJI6_106_MONOMER | -
7,8-Diaminononanoate:carbon-dioxide cyclo-ligase | 3 H(+) + dethiobiotin(1-) + ADP + phosphate <-> 7,8-diaminononanoate cation + CO(2) + ATP | intracellular | 6.3.3.3 | MetaCyc_GJI6_106_MONOMER | -

Genes: Bgr_10460, Bgr_06180, Bgr_07140, Bgr_01270, Bgr_04630, Bgr_01280, Bgr_06200, Bgr_11580, Bgr_11590, MetaCyc_GJI6_106_MONOMER